A KEGG organism pathway
Organism: Rhodococcus sp. W8901 (Prokaryotes > Bacteria > Actinomycetota > Rhodococcus)
Genes are placed on KEGG's reference pathway by orthology. The organism may not use every step.
Only part of this genome's gene assignments is listed here.

Reaction sequence 1 (genes listed for only part of it)
1. beta-D-Glucose 6-phosphate => D-Glucono-1,5-lactone 6-phosphate. Reaction R02736 or R10907.
2. D-Glucono-1,5-lactone 6-phosphate => 6-Phospho-D-gluconate. D-Glucono-1,5-lactone 6-phosphate + H2O <=> 6-Phospho-D-gluconate (R02035, EC 3.1.1.31). Catalysed by 6-phosphogluconolactonase: pgl (HUN07_12545).
3. 6-Phospho-D-gluconate => D-Ribulose 5-phosphate. 6-Phospho-D-gluconate + NADP+ <=> D-Ribulose 5-phosphate + CO2 + NADPH + H+ (R01528, EC 1.1.1.44). Catalysed by 6-phosphogluconate dehydrogenase: gnd (HUN07_00015), gnd (HUN07_00895), gndA (HUN07_14320). Alternatively: 6-Phospho-D-gluconate + NAD+ <=> D-Ribulose 5-phosphate + CO2 + NADH + H+ (R10221, EC 1.1.1.343). Catalysed by 6-phosphogluconate dehydrogenase: gnd, gndA.

Further reactions
* Sedoheptulose 7-phosphate + D-Glyceraldehyde 3-phosphate <=> D-Erythrose 4-phosphate + D-Fructose 6-phosphate (R08575, EC 2.2.1.2). Catalysed by transaldolase: tal (HUN07_12560).
* D-Fructose 6-phosphate <=> alpha-D-Glucose 6-phosphate. alpha-D-Glucose 6-phosphate <=> D-Fructose 6-phosphate (R13199, EC 5.3.1.9). Catalysed by glucose-6-phosphate isomerase: pgi (HUN07_00905), pgi (HUN07_06935).
* alpha-D-Glucose 6-phosphate <=> beta-D-Glucose 6-phosphate (R02739, EC 5.3.1.9). Catalysed by glucose-6-phosphate isomerase: pgi.
* D-Fructose 1,6-bisphosphate <=> D-Glyceraldehyde 3-phosphate. D-Fructose 1,6-bisphosphate <=> Glycerone phosphate + D-Glyceraldehyde 3-phosphate (R01068, EC 4.1.2.13). Catalysed by fructose-bisphosphate aldolase, class II: fbaA (HUN07_22585).
* D-Fructose 1,6-bisphosphate => D-Fructose 6-phosphate. D-Fructose 1,6-bisphosphate + H2O <=> D-Fructose 6-phosphate + Orthophosphate (R00762, EC 3.1.3.11). Catalysed by fructose-1,6-bisphosphatase II: glpX (HUN07_07945).
* alpha-D-Glucose 6-phosphate <=> beta-D-Fructose 6-phosphate (R02740, EC 5.3.1.9). Catalysed by glucose-6-phosphate isomerase: pgi.
* D-Glucono-1,5-lactone => D-Gluconic acid. D-Glucono-1,5-lactone + H2O <=> D-Gluconic acid (R01519, EC 3.1.1.17). Catalysed by gluconolactonase: HUN07_24365.
* alpha-D-Ribose 1-phosphate <=> D-Ribose 5-phosphate (R01057, EC 5.4.2.2). Catalysed by phosphoglucomutase: HUN07_18595.

The pathway described above: Pentose phosphate pathway - Rhodococcus sp. W8901
KEGG pathway rhwq00030
Class: Metabolism > Carbohydrate metabolism

The pentose phosphate pathway is a process of glucose turnover that produces NADPH as reducing equivalents and pentoses as essential parts of nucleotides. There are two different phases in the pathway. One is irreversible oxidative phase in which glucose-6P is converted to ribulose-5P by oxidative decarboxylation, and NADPH is generated. The other is reversible non-oxidative phase in which phosphorylated sugars are interconverted to generate xylulose-5P, ribulose-5P, and ribose-5P. Phosphoribosyl pyrophosphate (PRPP) formed from ribose-5P is an activated compound used in the biosynthesis of histidine and purine/pyrimidine nucleotides. This pathway map also shows the Entner-Doudoroff pathway where 6-P-gluconate is dehydrated and then cleaved into pyruvate and glyceraldehyde-3P.

Modules complete in this genome
* Pentose phosphate pathway, non-oxidative phase, fructose-6P => ribose-5P (M00007)
